One subsystem of 166501.0 (lanl/friendlyNets), a genome-scale metabolic model of Thermobaculum terrenum: 3 reactions and 3 genes.
The model file names no subsystems; reactions are grouped by the subsystem or pathway that their identifiers have in BiGG, VMH, KEGG or MetaCyc, so a group may be only a fragment of its pathway.

reaction | equation | compartment | EC | gene rule | PMID
rxn01203 | 2,4-Dihydroxyhept-2-enedioate => 4-Oxobutanoate + Pyruvate | cytosol | 4.1.2.- | ACZ43082.1 | -
L-tyrosine:pyruvate aminotransferase | Pyruvate + L-Tyrosine => L-Alanine + p-hydroxyphenylpyruvate | cytosol | 2.6.1.58 | - | -
4-fumarylacetoacetate fumarylhydrolase | Acetoacetate + H+ + Fumarate <=> Fumarylacetoacetate + H2O | cytosol | 3.7.1.2 | ACZ41803.1 or ACZ41191.1 | -

Subsystem: Tyrosine metabolism